# Arginine biosynthesis - Sphingomonas sp. AAP5
KEGG pathway saap00220
Organism: Sphingomonas sp. AAP5 (Prokaryotes > Bacteria > Alphaproteobacteria > Sphingomonas)
The steps and any description are KEGG's general ones. This genome's genes are matched to them by orthology.
Class: Metabolism > Amino acid metabolism

[Ornithine biosynthesis, glutamate => ornithine (module M00028, complete in this genome)]
1. L-Glutamate => N-Acetyl-L-glutamate. Acetyl-CoA + L-Glutamate <=> CoA + N-Acetyl-L-glutamate (R00259, EC 2.3.1.1). Catalysed by glutamate N-acetyltransferase / amino-acid N-acetyltransferase: argJ (E2E30_02045).
2. N-Acetyl-L-glutamate => N-Acetyl-L-glutamate 5-phosphate. ATP + N-Acetyl-L-glutamate <=> ADP + N-Acetyl-L-glutamate 5-phosphate (R02649, EC 2.7.2.8). Catalysed by acetylglutamate kinase: argB (E2E30_16125).
3. N-Acetyl-L-glutamate 5-phosphate => N-Acetyl-L-glutamate 5-semialdehyde. N-Acetyl-L-glutamate 5-semialdehyde + Orthophosphate + NADP+ <=> N-Acetyl-L-glutamate 5-phosphate + NADPH + H+ (R03443, EC 1.2.1.38). Catalysed by N-acetyl-gamma-glutamyl-phosphate reductase: argC (E2E30_05745).
4. N-Acetyl-L-glutamate 5-semialdehyde => N-Acetylornithine. N-Acetylornithine + 2-Oxoglutarate <=> N-Acetyl-L-glutamate 5-semialdehyde + L-Glutamate (R02283, EC 2.6.1.11). Catalysed by acetylornithine/N-succinyldiaminopimelate aminotransferase: E2E30_11000.
5. N-Acetylornithine => L-Ornithine. N-Acetylornithine + H2O <=> Acetate + L-Ornithine (R00669, EC 3.5.1.16). Catalysed by acetylornithine deacetylase: argE (E2E30_07850). Alternatively: N-Acetylornithine + L-Glutamate <=> L-Ornithine + N-Acetyl-L-glutamate (R02282, EC 2.3.1.35). Catalysed by glutamate N-acetyltransferase / amino-acid N-acetyltransferase: argJ.

[Arginine biosynthesis, ornithine => arginine (module M00844, complete in this genome)]
1. Carbamoyl phosphate + L-Ornithine => L-Citrulline. Carbamoyl phosphate + L-Ornithine <=> Orthophosphate + L-Citrulline (R01398, EC 2.1.3.3). Catalysed by ornithine carbamoyltransferase: argF (E2E30_10995).
2. L-Citrulline + L-Aspartate => N-(L-Arginino)succinate. ATP + L-Citrulline + L-Aspartate <=> AMP + Diphosphate + N-(L-Arginino)succinate (R01954, EC 6.3.4.5). Catalysed by argininosuccinate synthase: E2E30_17350.
3. N-(L-Arginino)succinate => L-Arginine + Fumarate. N-(L-Arginino)succinate <=> Fumarate + L-Arginine (R01086, EC 4.3.2.1). Catalysed by argininosuccinate lyase: argH (E2E30_14750).

[Ornithine-ammonia cycle (module M00978, partly present)]
1. Ammonia => L-Glutamine. ATP + L-Glutamate + Ammonia <=> ADP + Orthophosphate + L-Glutamine (R00253, EC 6.3.1.2). Catalysed by glutamine synthetase: glnA (E2E30_02785).
2. L-Glutamine => Carbamoyl phosphate. 2 ATP + L-Glutamine + HCO3- + H2O <=> 2 ADP + Orthophosphate + L-Glutamate + Carbamoyl phosphate (R00575, EC 6.3.5.5). Catalysed by carbamoyl-phosphate synthase large subunit: carB (E2E30_03425); carbamoyl-phosphate synthase small subunit: carA (E2E30_03410).
3. Carbamoyl phosphate => L-Citrulline. Reaction R01398 (argF), as in step 1 of module M00844.
4. L-Citrulline => N-(L-Arginino)succinate. Reaction R01954 (E2E30_17350), as in step 2 of module M00844.
5. N-(L-Arginino)succinate => L-Arginine. Reaction R01086 (argH), as in step 3 of module M00844.
6. L-Arginine => CO2 + Ammonia. Reaction R13308. No gene is listed for this step.

[Further reactions]
* N-Acetyl-L-citrulline => L-Citrulline. N-Acetyl-L-citrulline + H2O <=> Acetate + L-Citrulline (R09107, EC 3.5.1.16). Catalysed by acetylornithine deacetylase: argE.
* L-Glutamate <=> Ammonia. L-Glutamate + NAD+ + H2O <=> 2-Oxoglutarate + Ammonia + NADH + H+ (R00243, EC 1.4.1.2). Catalysed by glutamate dehydrogenase: E2E30_00400.
* L-Glutamine => Ammonia. L-Glutamine + H2O <=> L-Glutamate + Ammonia (R00256, EC 3.5.1.2, 6.3.5.5). Catalysed by carbamoyl-phosphate synthase large subunit: carB; carbamoyl-phosphate synthase small subunit: carA; phosphoribosylformylglycinamidine synthase subunit PurQ / glutaminase: purQ (E2E30_11315).
* 2-Oxoglutarate => L-Glutamate. L-Aspartate + 2-Oxoglutarate <=> Oxaloacetate + L-Glutamate (R00355, EC 2.6.1.1). Catalysed by aspartate aminotransferase: E2E30_15755.

[Modules complete in this genome]
* Ornithine biosynthesis, glutamate => ornithine (M00028)
* Arginine biosynthesis, ornithine => arginine (M00844)
